A KEGG organism pathway
Organism: Endosymbiont of Acanthamoeba sp. UWC8 (Prokaryotes > Bacteria > Alphaproteobacteria > unclassified Holosporaceae)
Projected from a reference pathway through KEGG orthologs, so not all of it need apply to this organism.

## Genes
* I862_05610: endonuclease III [K10773; EC 3.2.2.-, 4.2.99.18]
* I862_00215: 3-methyladenine DNA glycosylase [K03652; EC 3.2.2.21]
* I862_00255: formamidopyrimidine/5-formyluracil/5-hydroxymethyluracil DNA glycosylase [K10563; EC 3.2.2.23, 4.2.99.18]
* I862_06620: hypothetical protein [K21929; EC 3.2.2.27]
* I862_02390: exodeoxyribonuclease III [K01142; EC 3.1.11.2]
* I862_01805: single-stranded-DNA-specific exonuclease RecJ [K07462; EC 3.1.-.-]
* I862_03965: NAD-dependent DNA ligase [K01972; EC 6.5.1.2]

The pathway described above: Base excision repair - Endosymbiont of Acanthamoeba sp. UWC8
KEGG pathway eaa03410
Class: Genetic Information Processing > Replication and repair
